# De Novo Triacylglycerol Biosynthesis TG(14:0/18:1(9Z)/20:3(8Z,11Z,14Z)) (SMP0064092, PW065102)

Organism: Mus musculus
Category: Metabolic

## Description
A triglyceride (TG, triacylglycerol, TAG, or triacylglyceride) is an ester derived from glycerol and three fatty acids. Triglycerides are the main constituents of body fat in humans and other animals, as well as vegetable fat. They are also present in the blood to enable the bidirectional transference of adipose fat and blood glucose from the liver, and are a major component of human skin oils (Wikipedia). De novo biosynthesis of triglycerides is also known as the phosphatidic acid pathway, and it is mainly associated with the liver and adipose tissue. All membrane-localized enzymes are coloured dark green in the image. First, dihydroxyacetone phosphate (or glycerone phosphate) from glycolysis is used by the cytosolic enzyme glycerol-3-phosphate dehydrogenase [NAD(+)] to synthesize sn-glycerol 3-phosphate. Second, the mitochondrial outer membrane enzyme glycerol-3-phosphate acyltransferase esterifies an acyl-group to the sn-1 position of sn-glycerol 3-phosphate to form 1-acyl-sn-glycerol 3-phosphate (lysophosphatidic acid or LPA). The next three steps are localized to the endoplasmic reticulum membrane. The enzyme 1-acyl-sn-glycerol-3-phosphate acyltransferase converts LPA into phosphatidic acid (1,2-diacyl-sn-glycerol 3-phosphate) by esterifying an acyl-group to the sn-2 position of the glycerol backbone. Next, magnesium-dependent phosphatidate phosphatase catalyzes the conversion of phosphatidic acid into diacylglycerol. Last, the enzyme diacylglycerol O-acyltransferase synthesizes triacylglycerol from diacylglycerol and a fatty acyl-CoA.

## Steps
1. NADH + Dihydroxyacetone phosphate + Hydrogen Ion => NAD + Glycerol 3-phosphate; enzyme: Glycerol-3-phosphate dehydrogenase [NAD(+)], cytoplasmic (Gpd1)
2. Tetradecanoyl-CoA + Glycerol 3-phosphate => Coenzyme A + LPA(14:0/0:0); enzyme: Glycerol-3-phosphate acyltransferase 1, mitochondrial (Gpam)
3. Transport: LPA(14:0/0:0) [Mitochondrial Outer Membrane] => LPA(14:0/0:0) [Endoplasmic Reticulum Membrane]
4. Oleoyl-CoA + LPA(14:0/0:0) => Coenzyme A + PA(14:0/18:1(9Z)); enzyme: 1-acyl-sn-glycerol-3-phosphate acyltransferase beta (Agpat2)
5. Water + PA(14:0/18:1(9Z)) => DG(14:0/18:1(9Z)/0:0) + Phosphate; enzyme: Phosphatidate phosphatase LPIN1 (Lpin1)
6. DG(14:0/18:1(9Z)/0:0) + Dihomo-gamma-Linolenoyl-CoA => Coenzyme A + TG(14:0/18:1(9Z)/20:3(8Z,11Z,14Z)); enzyme: Diacylglycerol O-acyltransferase 1 (Dgat1)

## Linked pathways
Glycolysis via Dihydroxyacetone phosphate

## Proteins
Diacylglycerol O-acyltransferase 1 (Dgat1, Q9Z2A7); Glycerol-3-phosphate acyltransferase 1, mitochondrial (Gpam, Q61586); Phosphatidate phosphatase LPIN1 (Lpin1, Q91ZP3); 1-acyl-sn-glycerol-3-phosphate acyltransferase beta (Agpat2, Q8K3K7); Glycerol-3-phosphate dehydrogenase [NAD(+)], cytoplasmic (Gpd1, P13707)

## Metabolites
Coenzyme A; DG(14:0/18:1(9Z)/0:0); Dihomo-gamma-Linolenoyl-CoA; Dihydroxyacetone phosphate; Glycerol 3-phosphate; Hydrogen Ion; LPA(14:0/0:0); NAD; NADH; Oleoyl-CoA; PA(14:0/18:1(9Z)); Phosphate; TG(14:0/18:1(9Z)/20:3(8Z,11Z,14Z)); Tetradecanoyl-CoA; Water